KBase model GCF_000284615.1: Glycolysis / Gluconeogenesis
Organism: Marinobacter nauticus ATCC 49840
22 reactions and 29 genes.
The model file names no subsystems; reactions are grouped by the subsystem or pathway that their identifiers have in BiGG, VMH, KEGG or MetaCyc, so a group may be only a fragment of its pathway.

1. ATP:oxaloacetate carboxy-lyase (transphosphorylating;phosphoenolpyruvate-forming), EC 4.1.1.49
   ATP + Oxaloacetate → ADP + CO2 + Phosphoenolpyruvate  (cytosol)
   Genes: MARHY_RS17420

2. ATP:pyruvate 2-O-phosphotransferase, EC 2.7.1.40
   ATP + Pyruvate ⇌ ADP + Phosphoenolpyruvate + H+  (cytosol)
   Genes: pyk [MARHY_RS07060]

3. 2-phospho-D-glycerate hydro-lyase (phosphoenolpyruvate-forming), EC 4.2.1.11
   2-Phospho-D-glycerate ⇌ H2O + Phosphoenolpyruvate  (cytosol)
   Genes: eno [MARHY_RS11255]

4. (S)-Lactate:NAD+ oxidoreductase, EC 1.1.1.27
   NAD + L-Lactate ⇌ NADH + Pyruvate + H+  (cytosol)
   Genes: MARHY_RS04330

5. pyruvate:thiamin diphosphate acetaldehydetransferase (decarboxylating), EC 1.2.4.1, 2.2.1.6, 4.1.1.1
   Pyruvate + TPP + H+ → CO2 + 2-Hydroxyethyl-ThPP  (cytosol)
   Genes: (ilvN [MARHY_RS03625] and ilvG [MARHY_RS05615] and MARHY_RS03620 and MARHY_RS05610) or aceE [MARHY_RS15120]

6. 2-(alpha-Hydroxyethyl)thiamine diphosphate:lipoamide, EC 1.2.4.1
   Lipoamide + 2-Hydroxyethyl-ThPP ⇌ TPP + S-Acetyldihydrolipoamide  (cytosol)
   Genes: aceE [MARHY_RS15120]

7. acetyl-CoA:enzyme N6-(dihydrolipoyl)lysine S-acetyltransferase, EC 2.3.1.12
   Acetyl-CoA + Dihydrolipoamide ⇌ CoA + S-Acetyldihydrolipoamide  (cytosol)
   Genes: aceF [MARHY_RS15115]

8. glycogen synthase (ADPGlc), EC 2.4.1.21
   ADPglucose + glycogen(n-1) ⇌ ADP + Glycogen  (cytosol)
   Genes: glgA [MARHY_RS08810]

9. 2-Phospho-D-glycerate 2,3-phosphomutase, EC 5.4.2.1, 5.4.2.11, 5.4.2.12
   2-Phospho-D-glycerate ⇌ 3-Phosphoglycerate  (cytosol)
   Genes: gpmM [MARHY_RS14830]

10. ATP:3-phospho-D-glycerate 1-phosphotransferase, EC 2.7.2.3
   ATP + 3-Phosphoglycerate ⇌ ADP + 1,3-Bisphospho-D-glycerate  (cytosol)
   Genes: MARHY_RS14190

11. D-Glyceraldehyde-3-phosphate:NAD+ oxidoreductase(phosphorylating), EC 1.2.1.12, 1.2.1.59
   NAD + Phosphate + Glyceraldehyde3-phosphate ⇌ NADH + H+ + 1,3-Bisphospho-D-glycerate  (cytosol)
   Genes: MARHY_RS16875

12. 3-Phospho-D-glyceroyl phosphate phosphohydrolase, EC 3.6.1.7
   H2O + 1,3-Bisphospho-D-glycerate → Phosphate + H+ + 3-Phosphoglycerate  (cytosol)
   Genes: MARHY_RS09875

13. D-Glyceraldehyde-3-phosphate:NADP+ oxidoreductase(phosphorylating), EC 1.2.1.13, 1.2.1.59
   NADPH + H+ + 1,3-Bisphospho-D-glycerate → NADP + Phosphate + Glyceraldehyde3-phosphate  (cytosol)
   Genes: MARHY_RS06555

14. D-glyceraldehyde-3-phosphate aldose-ketose-isomerase, EC 5.3.1.1
   Glyceraldehyde3-phosphate ⇌ Glycerone-phosphate  (cytosol)
   Genes: tpiA [MARHY_RS15245]

15. Ethanol:NAD+ oxidoreductase, EC 1.1.1.1, 1.1.1.71
   NAD + Ethanol ⇌ NADH + H+ + Acetaldehyde  (cytosol)
   Genes: MARHY_RS13910 and ercA [MARHY_RS15495] and MARHY_RS09560 and MARHY_RS05180

16. Acetaldehyde:NAD+ oxidoreductase, EC 1.2.1.3, 1.2.1.5
   H2O + NAD + Acetaldehyde → NADH + Acetate + 2 H+  (cytosol)
   Genes: MARHY_RS13580 and exaC [MARHY_RS15545] and MARHY_RS16550

17. Acetate:CoA ligase (AMP-forming), EC 6.2.1.1
   ATP + CoA + Acetate ⇌ PPi + AMP + Acetyl-CoA + H+  (cytosol)
   Genes: acs [MARHY_RS04830]

18. alpha-D-Glucose 1-phosphate 1,6-phosphomutase, EC 5.4.2.2, 5.4.2.5
   Glucose-1-phosphate ⇌ D-glucose-6-phosphate  (cytosol)
   Genes: MARHY_RS16495

19. alpha-D-Glucose 6-phosphate ketol-isomerase, EC 5.1.3.15, 5.3.1.9
   D-glucose-6-phosphate ⇌ beta-D-Glucose 6-phosphate  (cytosol)
   Genes: pgi [MARHY_RS02480]

20. beta-D-Glucose 6-phosphate ketol-isomerase, EC 5.3.1.9
   beta-D-Glucose 6-phosphate ⇌ D-fructose-6-phosphate  (cytosol)
   Genes: pgi [MARHY_RS02480]

21. ATP:beta-D-glucose 6-phosphotransferase, EC 2.7.1.1, 2.7.1.2
   ATP + beta-D-Glucose ⇌ ADP + H+ + beta-D-Glucose 6-phosphate  (cytosol)
   Genes: glk [MARHY_RS07070]

22. D-glucose 1-epimerase, EC 5.1.3.3
   D-Glucose ⇌ beta-D-Glucose  (cytosol)
   Genes: MARHY_RS08010